Methionine Metabolism in an organism or community that the file does not name
Subsystem of C_comes (behzadk/ParaGEM), a genome-scale metabolic model of an organism or community that the file does not name. It holds 19 reactions and 14 genes.
The model file names no subsystems; reactions are grouped by the subsystem or pathway that their identifiers have in BiGG, VMH, KEGG or MetaCyc, so a group may be only a fragment of its pathway.

reaction | equation | compartment | EC | gene rule | PMID
HSERTA: Homoserine O trans acetylase | Acetyl-CoA + L-Homoserine ⇌ CoA + O Acetyl L homoserine | cytosol | 2.3.1.31 | EEG89329_1 or EEG90008_1 | -
AHSERL2: O acetylhomoserine  thiol  lyase | Hydrogen sulfide + O Acetyl L homoserine → Acetate + H+ + L-Homocysteine | cytosol | 2.5.1.49 | EEG89601_1 or EEG90006_1 or EEG90008_1 | -
AHCi: Adenosylhomocysteinase | S-Adenosyl-L-homocysteine + H2O ⇌ Adenosine + L-Homocysteine | cytosol | 3.3.1.1 | - | -
CYSTS: Cystathionine beta synthase | L-Homocysteine + L-Serine → L-Cystathionine + H2O | cytosol | 4.2.1.22 | EEG89274_1 | -
CYSTGL: Cystathionine g lyase | L-Cystathionine + H2O → 2-Oxobutanoate + L-Cysteine + Ammonium | cytosol | 4.4.1.1 | EEG90006_1 | -
METB1: Metb1 | L-Cysteine + O Acetyl L homoserine → Acetate + L-Cystathionine + H+ | cytosol | 2.5.1.48 | EEG90006_1 | -
CYSTL: Cystathionine b-lyase | L-Cystathionine + H2O → L-Homocysteine + Ammonium + Pyruvate | cytosol | 4.4.1.8 | EEG90006_1 or EEG90489_1 or EEG91372_1 | -
METS: Methionine synthase | 5-Methyltetrahydrofolate + L-Homocysteine → H+ + L-Methionine + 5,6,7,8-Tetrahydrofolate | cytosol | 2.1.1.13 | EEG90735_1 or EEG90736_1 | -
METAT: Methionine adenosyltransferase | ATP + H2O + L-Methionine → S-Adenosyl-L-methionine + Phosphate + Diphosphate | cytosol | 2.5.1.6 | EEG90081_1 | -
CYTOM: Cytosine 5 methyltransferase | S-Adenosyl-L-methionine + Cytosine ⇌ S-Adenosyl-L-homocysteine + H+ + 5-Methylcytosine | cytosol | 2.1.1.37 | EEG89651_1 | -
AHCYSNS: S-adenosylhomocysteine nucleosidase | S-Adenosyl-L-homocysteine + H2O → Adenine + S-Ribosyl-L-homocysteine | cytosol | 3.2.2.9 | EEG88335_1 | -
RHCCE: S-ribosylhomocysteine cleavage enzyme | S-Ribosyl-L-homocysteine → 4,5-dihydroxy-2,3-pentanedione + L-Homocysteine | cytosol | 4.4.1.21 | EEG88953_1 | -
DHPTDCs2: 4,5-dihydroxy-2,3-pentanedione cyclization (spontaneous) | 4,5-dihydroxy-2,3-pentanedione → (2R,4S)-2-methyl-2,4-dihydroxydihydrofuran-3-one | cytosol | - | none (spontaneous) | -
MTHTHFSs: (2R,4S)-2-methyl-2,3,3,4-tetrahydroxytetrahydrofuran synthesis (spontaneous) | H2O + (2R,4S)-2-methyl-2,4-dihydroxydihydrofuran-3-one → (2R,4S)-2-methyl-2,3,3,4-tetrahydroxytetrahydrofuran | cytosol | - | none (spontaneous) | -
METGL: Methionine g lyase | H2O + L-Methionine → 2-Oxobutanoate + Ammonium + Methanethiol | cytosol | 4.4.1.11 | EEG88647_1 | -
SHSL1: O-succinylhomoserine lyase (L-cysteine) | L-Cysteine + O-Succinyl-L-homoserine → L-Cystathionine + H+ + Succinate | cytosol | 2.5.1.48 | EEG90006_1 or EEG90008_1 | -
HSST: Homoserine O-succinyltransferase | L-Homoserine + Succinyl-CoA → CoA + O-Succinyl-L-homoserine | cytosol | 2.3.1.46 | EEG89329_1 | -
SHSL2r: O-succinylhomoserine lyase (H2S) | Hydrogen sulfide + O-Succinyl-L-homoserine → H+ + L-Homocysteine + Succinate | cytosol | 2.5.1.48 | EEG90006_1 or EEG90008_1 | -
SHSL4r: O succinylhomoserine lyase  elimination   reversible | H2O + O-Succinyl-L-homoserine → 2-Oxobutanoate + H+ + Ammonium + Succinate | cytosol | 4.2.99.9 | EEG90006_1 | -